1382922.3 (emmamglass/PATHGENN): Pyruvate metabolism
Organism: Helicobacter pylori oki128
6 reactions and 7 genes.
The model file names no subsystems; reactions are grouped by the subsystem or pathway that their identifiers have in BiGG, VMH, KEGG or MetaCyc, so a group may be only a fragment of its pathway.
The model names genes by KEGG entries, such as jpo:G7058_10880. These are probably homologs, not this organism's own genes.

1. Acylphosphatase (rxn34196_c), EC 3.6.1.7
   Acetylphosphate + H2O => Acetate + Phosphate + H+  (cytosol)
   Genes: jpo:G7058_10880

2. ATP:acetate adenylyltransferase (rxn32413_c), EC 6.2.1.1
   ATP + Acetate => Acetyl adenylate + PPi  (cytosol)
   Genes: hpyd:HPOKI128_02110 or lok:Loa_02491

3. Acetyl Adenylate:Coa Acetyltransferase (rxn33484_c), EC 6.2.1.1
   CoA + Acetyl adenylate <=> AMP + Acetyl-CoA + H+  (cytosol)
   Genes: hpyd:HPOKI128_02110 or lok:Loa_02491

4. (S)-Malate:(acceptor) oxidoreductase (rxn00935_c), EC 1.1.5.4
   FAD + L-Malate <=> Oxaloacetate + FADH2  (cytosol)
   Genes: hpyd:HPOKI128_00510

5. ATP:pyruvate, water phosphotransferase (rxn33266_c), EC 2.7.9.2
   H2O + ATP + Pyruvate => Phosphate + AMP + Phosphoenolpyruvate + 3 H+  (cytosol)
   Genes: hpyd:HPOKI128_00680

6. Glyoxalase Ii (rxn33079_c), EC 3.1.2.6
   (R)-S-Lactoylglutathione + H2O <=> D-Lactate + GSH + H+  (cytosol)
   Genes: hps:HPSH_02745 or crs:FQB35_10115

Genes: jpo:G7058_10880, hpyd:HPOKI128_00510, hpyd:HPOKI128_02110, lok:Loa_02491, hpyd:HPOKI128_00680, hps:HPSH_02745, crs:FQB35_10115